One subsystem of Saccharomyces_cerevisiae_(baker's_yeast)_SEED_model (yw595/SEED), a genome-scale metabolic model of Saccharomyces cerevisiae: 4 reactions and 4 genes.
The model file names no subsystems; reactions are grouped by the subsystem or pathway that their identifiers have in BiGG, VMH, KEGG or MetaCyc, so a group may be only a fragment of its pathway.

1. (R)-Mevalonate:NADP+ oxidoreductase (CoA acylating), EC 1.1.1.34
   2 NADPH + 2 H+ + HMG-CoA -> 2 NADP + CoA + Mevalonic acid  (cytosol)
   Genes: (HMG1 [YML075C]) or (HMG2 [YLR450W])

2. Isopentenyl-diphosphate delta3-delta2-isomerase, EC 5.3.3.2
   Isopentenyldiphosphate <-> DMAPP  (cytosol)
   Genes: IDI1 [YPL117C]

3. Dimethylallyl-diphosphate:isopentenyl-diphosphate, EC 2.5.1.10
   Isopentenyldiphosphate + DMAPP -> PPi + Geranyldiphosphate  (cytosol)
   Genes: ERG20 [YJL167W]

4. Geranyl-diphosphate:isopentenyl-diphosphate geranyltrans-transferase, EC 2.5.1.10
   Isopentenyldiphosphate + Geranyldiphosphate -> PPi + Farnesyldiphosphate  (cytosol)
   Genes: ERG20 [YJL167W]

Genes: ERG20, HMG1, HMG2, IDI1

Subsystem: Terpenoid backbone biosynthesis